MetaCyc:malate-oxaloacetate shuttle II in an organism or community that the file does not name
Subsystem of Model Exported from COBRA Toolbox (emilpaulitz/PCM), a genome-scale metabolic model of an organism or community that the file does not name. It holds 4 reactions and 2 genes.

1. (S)-malate:NAD+ oxidoreductase, EC 1.1.1.37
   Malate + NAD+ + 0.00206286 prot_G00648 => NADH + Oxaloacetate + H+, proton  (chloroplast)
   Genes: ATCol_0_3G42020

2. (S)-malate:NAD+ oxidoreductase (reversible), EC 1.1.1.37
   NADH + Oxaloacetate + H+, proton + 0.0021426 prot_G00648 => Malate + NAD+  (chloroplast)
   Genes: ATCol_0_3G42020

3. (S)-malate:NADP+ oxidoreductase, EC 1.1.1.82
   NADP+ + Malate + 0.00736568 prot_G01366 => NADPH + Oxaloacetate + H+, proton  (chloroplast)
   Genes: ATCol_0_5G55590

4. (S)-malate:NADP+ oxidoreductase (reversible), EC 1.1.1.82
   NADPH + Oxaloacetate + H+, proton + 0.00736568 prot_G01366 => NADP+ + Malate  (chloroplast)
   Genes: ATCol_0_5G55590